Pathway: Microbial metabolism in diverse environments - Mycetocola zhujimingii (part 2 of 2)
KEGG pathway myl01120
Organism: Mycetocola zhujimingii (Prokaryotes > Bacteria > Actinomycetota > Mycetocola)
Genes are placed on KEGG's reference pathway by orthology. The organism may not use every step.

## Further reactions
- L-Glutamyl-tRNA(Glu) <=> (S)-4-Amino-5-oxopentanoate. L-Glutamyl-tRNA(Glu) + NADPH + H+ <=> (S)-4-Amino-5-oxopentanoate + tRNA(Glu) + NADP+ (R04109, EC 1.2.1.70). Catalysed by glutamyl-tRNA reductase: C3E77_00510.
- (S)-4-Amino-5-oxopentanoate <=> 5-Aminolevulinate. 5-Aminolevulinate <=> (S)-4-Amino-5-oxopentanoate (R02272, EC 5.4.3.8). Catalysed by glutamate-1-semialdehyde 2,1-aminomutase: hemL (C3E77_00575).
- 5-Aminolevulinate <=> Porphobilinogen. 2 5-Aminolevulinate <=> Porphobilinogen + 2 H2O (R00036, EC 4.2.1.24). Catalysed by porphobilinogen synthase: C3E77_00570.
- Porphobilinogen <=> Hydroxymethylbilane. 4 Porphobilinogen + H2O <=> Hydroxymethylbilane + 4 Ammonia (R00084, EC 2.5.1.61). Catalysed by hydroxymethylbilane synthase: C3E77_00560.
- Hydroxymethylbilane <=> Uroporphyrinogen III. Hydroxymethylbilane <=> Uroporphyrinogen III + H2O (R03165, EC 4.2.1.75). Catalysed by uroporphyrinogen-III synthase: C3E77_00565, C3E77_09000.
- Uroporphyrinogen III <=> Precorrin 2. 2 S-Adenosyl-L-methionine + Uroporphyrinogen III <=> 2 S-Adenosyl-L-homocysteine + Precorrin 2 (R03194, EC 2.1.1.107). Catalysed by uroporphyrin-III C-methyltransferase: cobA (C3E77_08995).
- Isocitrate <=> Glyoxylate. Isocitrate <=> Succinate + Glyoxylate (R00479, EC 4.1.3.1). Catalysed by isocitrate/methylisocitrate lyase: C3E77_02105.
- 3-Phospho-D-glycerate <=> 3-Phosphonooxypyruvate. 3-Phospho-D-glycerate + NAD+ <=> 3-Phosphonooxypyruvate + NADH + H+ (R01513, EC 1.1.1.95). Catalysed by D-3-phosphoglycerate dehydrogenase / 2-oxoglutarate reductase: C3E77_09360.
- D-Fructose 6-phosphate <=> D-Erythrose 4-phosphate. D-Fructose 6-phosphate + Orthophosphate <=> Acetyl phosphate + D-Erythrose 4-phosphate + H2O (R00761, EC 4.1.2.22). Catalysed by xylulose-5-phosphate/fructose-6-phosphate phosphoketolase: C3E77_02590.
- D-Fructose 6-phosphate <=> D-Fructose 1,6-bisphosphate. Diphosphate + D-Fructose 6-phosphate <=> Orthophosphate + D-Fructose 1,6-bisphosphate (R00764, EC 2.7.1.90). Catalysed by ATP-dependent phosphofructokinase / diphosphate-dependent phosphofructokinase: C3E77_04600.
- D-Ribose 5-phosphate <=> 5-Phospho-alpha-D-ribose 1-diphosphate. ATP + D-Ribose 5-phosphate <=> AMP + 5-Phospho-alpha-D-ribose 1-diphosphate (R01049, EC 2.7.6.1). Catalysed by ribose-phosphate pyrophosphokinase: C3E77_10385.
- L-Serine <=> O-Acetyl-L-serine. L-Serine + Acetyl-CoA <=> O-Acetyl-L-serine + CoA (R00586, EC 2.3.1.30). Catalysed by serine O-acetyltransferase: cysE (C3E77_04240).
- Hydrogen sulfide + O-Acetyl-L-serine <=> Acetate + L-Cysteine. O-Acetyl-L-serine + Hydrogen sulfide <=> L-Cysteine + Acetate (R00897, EC 2.5.1.47). Catalysed by cysteine synthase: cysK (C3E77_04245).
- L-Serine <=> 5,10-Methylenetetrahydromethanopterin. L-Serine + 5,6,7,8-Tetrahydromethanopterin <=> 5,10-Methylenetetrahydromethanopterin + Glycine + H2O (R09099, EC 2.1.2.1). Catalysed by glycine hydroxymethyltransferase: C3E77_11025.
- 2-Phospho-D-glycerate <=> 3-Phospho-D-glycerate (R01518, EC 5.4.2.11). Catalysed by 2,3-bisphosphoglycerate-dependent phosphoglycerate mutase: C3E77_10860.
- alpha-D-Glucose 6-phosphate <=> beta-D-Fructose 6-phosphate (R02740, EC 5.3.1.9). Catalysed by glucose-6-phosphate isomerase: C3E77_07010.
- 3,4-Dihydroxybenzoate <=> 3-Carboxy-cis,cis-muconate. 3,4-Dihydroxybenzoate + Oxygen <=> 3-Carboxy-cis,cis-muconate (R01631, EC 1.13.11.3). Catalysed by protocatechuate 3,4-dioxygenase, alpha subunit: pcaG (C3E77_01160); protocatechuate 3,4-dioxygenase, beta subunit: pcaH (C3E77_01155).
- 2,3-Dihydroxytoluene <=> 2-Hydroxy-6-keto-2,4-heptadienoate. 2,3-Dihydroxytoluene + Oxygen <=> 2-Hydroxy-6-keto-2,4-heptadienoate (R04089, EC 1.13.11.2). Catalysed by catechol 2,3-dioxygenase: C3E77_12515.
- D-Gluconic acid <=> 6-Phospho-D-gluconate. ATP + D-Gluconic acid <=> ADP + 6-Phospho-D-gluconate (R01737, EC 2.7.1.12). Catalysed by gluconokinase: C3E77_10360.
- L-Aspartate 4-semialdehyde <=> (2S,4S)-4-Hydroxy-2,3,4,5-tetrahydrodipicolinate. L-Aspartate 4-semialdehyde + Pyruvate <=> (2S,4S)-4-Hydroxy-2,3,4,5-tetrahydrodipicolinate + H2O (R10147, EC 4.3.3.7). Catalysed by 4-hydroxy-tetrahydrodipicolinate synthase: dapA (C3E77_04935).
- 3-Oxopimeloyl-CoA <=> Glutaryl-CoA. 3-Oxopimeloyl-CoA + CoA <=> Glutaryl-CoA + Acetyl-CoA (R05586, EC 2.3.1.16). Catalysed by acetyl-CoA acyltransferase: C3E77_00620, C3E77_07615.
- Urea <=> HCO3- + Ammonia. Urea + 2 H2O <=> HCO3- + 2 Ammonia (R13420, EC 3.5.1.5). Catalysed by urease subunit alpha: ureC (C3E77_05635); urease subunit beta: C3E77_05630; urease subunit gamma: C3E77_05620.
- Ammonia <=> L-Glutamine. ATP + L-Glutamate + Ammonia <=> ADP + Orthophosphate + L-Glutamine (R00253, EC 6.3.1.2). Catalysed by glutamine synthetase: glnA (C3E77_07740), C3E77_07765.
- Acrylic acid <=> Acrylamide. Acrylic acid + Ammonia <=> Acrylamide + H2O (R05551, EC 3.5.1.4). Catalysed by amidase: C3E77_02825, C3E77_04035, C3E77_04170.
- O-Succinyl-L-homoserine + Hydrogen sulfide <=> L-Homocysteine + Succinate (R01288, EC 2.5.1.48). Catalysed by cystathionine gamma-synthase: C3E77_02295.
- Thiosulfate <=> Sulfite. Thiosulfate + Cyanide ion <=> Sulfite + Thiocyanate (R01931, EC 2.8.1.1). Catalysed by thiosulfate/3-mercaptopyruvate sulfurtransferase: C3E77_07590.
- D-Glucose 1-phosphate <=> UDP-glucose. UTP + D-Glucose 1-phosphate <=> Diphosphate + UDP-glucose (R00289, EC 2.7.7.9). Catalysed by UTP--glucose-1-phosphate uridylyltransferase: galU (C3E77_03560), galU (C3E77_10640).
- UDP-glucose <=> UDP-glucuronate. UDP-glucose + H2O + 2 NAD+ <=> UDP-glucuronate + 2 NADH + 2 H+ (R00286, EC 1.1.1.22). Catalysed by UDPglucose 6-dehydrogenase: C3E77_02915.
- O-Phospho-L-serine <=> L-Serine. O-Phospho-L-serine + H2O <=> L-Serine + Orthophosphate (R00582, EC 3.1.3.3). Catalysed by phosphoserine phosphatase: serB (C3E77_06920).
- Ethanol <=> Acetaldehyde. Ethanol + NADP+ <=> Acetaldehyde + NADPH + H+ (R00746, EC 1.1.1.2). Catalysed by alcohol dehydrogenase (NADP+): C3E77_14155.
- Ethanol <=> Acetaldehyde. Ethanol + NAD+ <=> Acetaldehyde + NADH + H+ (R00754, EC 1.1.1.1). Catalysed by alcohol dehydrogenase, propanol-preferring: C3E77_08290, C3E77_08380, C3E77_14820.
- D-Fructose 1-phosphate <=> Glycerone phosphate. D-Fructose 1-phosphate <=> Glycerone phosphate + D-Glyceraldehyde (R02568, EC 4.1.2.13). Catalysed by fructose-bisphosphate aldolase, class II: C3E77_10100, C3E77_11050.
- alpha-D-Glucose <=> beta-D-Glucose (R01602, EC 5.1.3.3). Catalysed by aldose 1-epimerase: C3E77_11000, C3E77_14190.
- beta-D-Glucose <=> D-Glucono-1,5-lactone. beta-D-Glucose + NAD+ <=> D-Glucono-1,5-lactone + NADH + H+ (R01520, EC 1.1.1.47). Catalysed by glucose 1-dehydrogenase: C3E77_05970.
- D-Glucono-1,5-lactone <=> D-Gluconic acid. D-Glucono-1,5-lactone + H2O <=> D-Gluconic acid (R01519, EC 3.1.1.17). Catalysed by gluconolactonase: C3E77_14150.
- beta-D-Glucose <=> D-Glucono-1,5-lactone. beta-D-Glucose + NADP+ <=> D-Glucono-1,5-lactone + NADPH + H+ (R01521, EC 1.1.1.47). Catalysed by glucose 1-dehydrogenase: C3E77_05970.
- beta-D-Glucose <=> beta-D-Glucose 6-phosphate. ATP + beta-D-Glucose <=> ADP + beta-D-Glucose 6-phosphate (R01600, EC 2.7.1.2). Catalysed by glucokinase: C3E77_01360, C3E77_06390, C3E77_11040.
- beta-D-Glucose <=> beta-D-Glucose 6-phosphate. Polyphosphate + beta-D-Glucose <=> Polyphosphate + beta-D-Glucose 6-phosphate (R02187, EC 2.7.1.63). Catalysed by polyphosphate glucokinase: C3E77_07785.
- alpha-D-Glucose <=> alpha-D-Glucose 6-phosphate. ATP + alpha-D-Glucose <=> ADP + alpha-D-Glucose 6-phosphate (R01786, EC 2.7.1.2). Catalysed by glucokinase: C3E77_01360, C3E77_06390, C3E77_11040.
- alpha-D-Glucose <=> alpha-D-Glucose 6-phosphate. Polyphosphate + alpha-D-Glucose <=> Polyphosphate + alpha-D-Glucose 6-phosphate (R02189, EC 2.7.1.63). Catalysed by polyphosphate glucokinase: C3E77_07785.
- D-Glucose 1-phosphate <=> alpha-D-Glucose 6-phosphate (R00959, EC 5.4.2.2). Catalysed by phosphoglucomutase: C3E77_00975.
- Benzoyl phosphate <=> Benzoate. Benzoyl phosphate + H2O <=> Benzoate + Orthophosphate (R01421, EC 3.6.1.7). Catalysed by acylphosphatase: C3E77_13745.
- Pyridoxine <=> Pyridoxal. Pyridoxine + NADP+ <=> Pyridoxal + NADPH + H+ (R01708, EC 1.1.1.65). Catalysed by pyridoxine 4-dehydrogenase: C3E77_00795.
- Pyridoxamine <=> Pyridoxal. Pyridoxamine + H2O + Oxygen <=> Pyridoxal + Ammonia + Hydrogen peroxide (R01710, EC 1.4.3.5). Catalysed by pyridoxamine 5'-phosphate oxidase: pdxH (C3E77_04740).
- Pyridoxine <=> Pyridoxal. Pyridoxine + Oxygen <=> Pyridoxal + Hydrogen peroxide (R01711, EC 1.4.3.5). Catalysed by pyridoxamine 5'-phosphate oxidase: pdxH.
- L-Homoserine <=> O-Phospho-L-homoserine. ATP + L-Homoserine <=> ADP + O-Phospho-L-homoserine (R01771, EC 2.7.1.39). Catalysed by homoserine kinase: C3E77_04215.
- O-Phospho-L-homoserine <=> L-Threonine. O-Phospho-L-homoserine + H2O <=> L-Threonine + Orthophosphate (R01466, EC 4.2.3.1). Catalysed by threonine synthase: C3E77_04210.
- L-Threonine <=> Glycine. L-Threonine <=> Glycine + Acetaldehyde (R00751, EC 4.1.2.48). Catalysed by threonine aldolase: C3E77_13055.
- L-Homoserine <=> L-Aspartate 4-semialdehyde. L-Homoserine + NAD+ <=> L-Aspartate 4-semialdehyde + NADH + H+ (R01773, EC 1.1.1.3). Catalysed by homoserine dehydrogenase: C3E77_04205.
- L-Homoserine <=> L-Aspartate 4-semialdehyde. L-Homoserine + NADP+ <=> L-Aspartate 4-semialdehyde + NADPH + H+ (R01775, EC 1.1.1.3). Catalysed by homoserine dehydrogenase: C3E77_04205.
- L-Homoserine <=> O-Succinyl-L-homoserine. Succinyl-CoA + L-Homoserine <=> CoA + O-Succinyl-L-homoserine (R01777, EC 2.3.1.46). Catalysed by homoserine O-acetyltransferase/O-succinyltransferase: C3E77_03965.
- L-Rhamnose <=> L-Rhamnulose (R02437, EC 5.3.1.14). Catalysed by L-rhamnose isomerase / sugar isomerase: rhaI (C3E77_00870).
- L-Rhamnulose <=> L-Rhamnulose 1-phosphate. ATP + L-Rhamnulose <=> ADP + L-Rhamnulose 1-phosphate (R03014, EC 2.7.1.5). Catalysed by rhamnulokinase: C3E77_00825.
- (S)-Lactate <=> Pyruvate. (S)-Lactate + NAD+ <=> Pyruvate + NADH + H+ (R00703, EC 1.1.1.27). Catalysed by L-lactate dehydrogenase: C3E77_14870.
- epsilon-Caprolactone <=> 6-Hydroxyhexanoic acid. epsilon-Caprolactone + H2O <=> 6-Hydroxyhexanoic acid (R03751, EC 3.1.1.17). Catalysed by gluconolactonase: C3E77_14150.
- N-Succinyl-LL-2,6-diaminoheptanedioate <=> LL-2,6-Diaminoheptanedioate. N-Succinyl-LL-2,6-diaminoheptanedioate + H2O <=> Succinate + LL-2,6-Diaminoheptanedioate (R02734, EC 3.5.1.18). Catalysed by succinyl-diaminopimelate desuccinylase: C3E77_09790.
- LL-2,6-Diaminoheptanedioate <=> meso-2,6-Diaminoheptanedioate (R02735, EC 5.1.1.7). Catalysed by diaminopimelate epimerase: C3E77_05015.
- meso-2,6-Diaminoheptanedioate <=> L-Lysine. meso-2,6-Diaminoheptanedioate <=> L-Lysine + CO2 (R00451, EC 4.1.1.20). Catalysed by diaminopimelate decarboxylase: lysA (C3E77_04200).
- D-Fructose <=> D-Fructose 1-phosphate. Protein N(pi)-phospho-L-histidine + D-Fructose <=> Protein histidine + D-Fructose 1-phosphate (R03232, EC 2.7.1.202). Catalysed by fructose PTS system EIIBC or EIIC component: C3E77_12920.
- 2-Carboxy-2,5-dihydro-5-oxofuran-2-acetate <=> 3-Carboxy-cis,cis-muconate (R03307, EC 5.5.1.2). Catalysed by 3-carboxy-cis,cis-muconate cycloisomerase: C3E77_01165.
- 2-Carboxy-2,5-dihydro-5-oxofuran-2-acetate <=> 2-Oxo-2,3-dihydrofuran-5-acetate. 2-Carboxy-2,5-dihydro-5-oxofuran-2-acetate <=> 2-Oxo-2,3-dihydrofuran-5-acetate + CO2 (R03470, EC 4.1.1.44). Catalysed by 4-carboxymuconolactone decarboxylase: C3E77_09260; 3-oxoadipate enol-lactonase / 4-carboxymuconolactone decarboxylase: C3E77_01170.
- D-Allose 6-phosphate <=> D-Allulose 6-phosphate (R09030, EC 5.3.1.6). Catalysed by ribose 5-phosphate isomerase B: C3E77_02130, C3E77_08650.
- 7-Methyl-3-oxo-6-octenoyl-CoA <=> 5-Methylhex-4-enoyl-CoA + Acetyl-CoA. 7-Methyl-3-oxo-6-octenoyl-CoA + CoA <=> 5-Methylhex-4-enoyl-CoA + Acetyl-CoA (R08091, EC 2.3.1.16). Catalysed by acetyl-CoA acyltransferase: C3E77_00620, C3E77_07615.
- 5-Methyl-3-oxo-4-hexenoyl-CoA <=> 3-Methylcrotonyl-CoA. 5-Methyl-3-oxo-4-hexenoyl-CoA + CoA <=> 3-Methylcrotonyl-CoA + Acetyl-CoA (R08095, EC 2.3.1.16). Catalysed by acetyl-CoA acyltransferase: C3E77_00620, C3E77_07615.
- O-Phospho-L-serine <=> 3-Phosphonooxypyruvate. O-Phospho-L-serine + 2-Oxoglutarate <=> 3-Phosphonooxypyruvate + L-Glutamate (R04173, EC 2.6.1.52). Catalysed by phosphoserine aminotransferase: C3E77_10705.
- 2,3,4,5-Tetrahydrodipicolinate <=> (2S,4S)-4-Hydroxy-2,3,4,5-tetrahydrodipicolinate. 2,3,4,5-Tetrahydrodipicolinate + NAD+ + H2O <=> (2S,4S)-4-Hydroxy-2,3,4,5-tetrahydrodipicolinate + NADH + H+ (R04198, EC 1.17.1.8). Catalysed by 4-hydroxy-tetrahydrodipicolinate reductase: C3E77_04900.
- 2,3,4,5-Tetrahydrodipicolinate <=> (2S,4S)-4-Hydroxy-2,3,4,5-tetrahydrodipicolinate. 2,3,4,5-Tetrahydrodipicolinate + NADP+ + H2O <=> (2S,4S)-4-Hydroxy-2,3,4,5-tetrahydrodipicolinate + NADPH + H+ (R04199, EC 1.17.1.8). Catalysed by 4-hydroxy-tetrahydrodipicolinate reductase: C3E77_04900.
- 2,3,4,5-Tetrahydrodipicolinate <=> N-Succinyl-2-L-amino-6-oxoheptanedioate. Succinyl-CoA + 2,3,4,5-Tetrahydrodipicolinate + H2O <=> CoA + N-Succinyl-2-L-amino-6-oxoheptanedioate (R04365, EC 2.3.1.117). Catalysed by 2,3,4,5-tetrahydropyridine-2,6-dicarboxylate N-succinyltransferase: dapD (C3E77_09795).
- N-Succinyl-LL-2,6-diaminoheptanedioate <=> N-Succinyl-2-L-amino-6-oxoheptanedioate. N-Succinyl-LL-2,6-diaminoheptanedioate + 2-Oxoglutarate <=> N-Succinyl-2-L-amino-6-oxoheptanedioate + L-Glutamate (R04475, EC 2.6.1.17). Catalysed by acetylornithine/N-succinyldiaminopimelate aminotransferase: C3E77_05390; N-succinyldiaminopimelate aminotransferase: C3E77_09640.
- 3-Sulfocatechol <=> 2-Hydroxymuconate. 3-Sulfocatechol + Oxygen + H2O <=> 2-Hydroxymuconate + Sulfite (R07795, EC 1.13.11.2). Catalysed by catechol 2,3-dioxygenase: C3E77_12515.
- Chloroacetaldehyde <=> Chloroacetic acid. Chloroacetaldehyde + NAD+ + H2O <=> Chloroacetic acid + NADH + H+ (R05286, EC 1.2.1.3). Catalysed by aldehyde dehydrogenase (NAD+): C3E77_04550, C3E77_10335.
- Chloroacetic acid <=> Glycolate. Chloroacetic acid + H2O <=> Glycolate + Hydrochloric acid (R05287, EC 3.8.1.3). Catalysed by haloacetate dehalogenase: C3E77_14420.
- trans-3-Chloro-2-propene-1-ol <=> trans-3-Chloroallyl aldehyde. trans-3-Chloro-2-propene-1-ol + NAD+ <=> trans-3-Chloroallyl aldehyde + NADH + H+ (R05233, EC 1.1.1.1). Catalysed by alcohol dehydrogenase, propanol-preferring: C3E77_08290, C3E77_08380, C3E77_14820.
- trans-3-Chloroallyl aldehyde <=> trans-3-Chloroacrylic acid. trans-3-Chloroallyl aldehyde + H2O <=> trans-3-Chloroacrylic acid + 2 H+ (R05237, EC 1.2.1.3). Catalysed by aldehyde dehydrogenase (NAD+): C3E77_04550, C3E77_10335.
- cis-3-Chloro-2-propene-1-ol <=> cis-3-Chloroallyl aldehyde. cis-3-Chloro-2-propene-1-ol + NAD+ <=> cis-3-Chloroallyl aldehyde + NADH + H+ (R05234, EC 1.1.1.1). Catalysed by alcohol dehydrogenase, propanol-preferring: C3E77_08290, C3E77_08380, C3E77_14820.
- cis-3-Chloroallyl aldehyde <=> cis-3-Chloroacrylic acid. cis-3-Chloroallyl aldehyde + H2O <=> cis-3-Chloroacrylic acid + 2 H+ (R05238, EC 1.2.1.3). Catalysed by aldehyde dehydrogenase (NAD+): C3E77_04550, C3E77_10335.
- 3-Vinylcatechol <=> 2-Hydroxy-6-oxoocta-2,4,7-trienoate. 3-Vinylcatechol + Oxygen <=> 2-Hydroxy-6-oxoocta-2,4,7-trienoate (R05404, EC 1.13.11.2). Catalysed by catechol 2,3-dioxygenase: C3E77_12515.
- Benzoylacetyl-CoA <=> Benzoyl-CoA. Benzoylacetyl-CoA + CoA <=> Benzoyl-CoA + Acetyl-CoA (R05506, EC 2.3.1.16). Catalysed by acetyl-CoA acyltransferase: C3E77_00620, C3E77_07615.
- Phenylpropanoate <=> cis-3-(Carboxy-ethyl)-3,5-cyclo-hexadiene-1,2-diol. Phenylpropanoate + Oxygen + NADH + H+ <=> cis-3-(Carboxy-ethyl)-3,5-cyclo-hexadiene-1,2-diol + NAD+ (R06782, EC 1.14.12.19). Catalysed by 3-phenylpropionate/trans-cinnamate dioxygenase ferredoxin component: C3E77_06975.
- 4-Chlorocatechol <=> 5-Chloro-2-hydroxymuconic semialdehyde. 4-Chlorocatechol + Oxygen <=> 5-Chloro-2-hydroxymuconic semialdehyde (R05406, EC 1.13.11.2). Catalysed by catechol 2,3-dioxygenase: C3E77_12515.
- Lactoyl-CoA <=> (S)-Lactate. Lactoyl-CoA + Acetate <=> (S)-Lactate + Acetyl-CoA (R05508, EC 2.8.3.1). Catalysed by propionate CoA-transferase: C3E77_14280.
- D-Mannonate <=> 2-Dehydro-3-deoxy-D-gluconate. D-Mannonate <=> 2-Dehydro-3-deoxy-D-gluconate + H2O (R05606, EC 4.2.1.8). Catalysed by mannonate dehydratase: C3E77_10365.
- 1-Hydroxymethylnaphthalene <=> 1-Naphthaldehyde. 1-Hydroxymethylnaphthalene + NAD+ <=> 1-Naphthaldehyde + NADH + H+ (R06917, EC 1.1.1.1). Catalysed by alcohol dehydrogenase, propanol-preferring: C3E77_08290, C3E77_08380, C3E77_14820.
- (2-Naphthyl)methanol <=> 2-Naphthaldehyde. (2-Naphthyl)methanol + NAD+ <=> 2-Naphthaldehyde + NADH + H+ (R06927, EC 1.1.1.1). Catalysed by alcohol dehydrogenase, propanol-preferring: C3E77_08290, C3E77_08380, C3E77_14820.
- 2-Phenylacetamide <=> Phenylacetic acid. 2-Phenylacetamide + H2O <=> Phenylacetic acid + Ammonia (R02540, EC 3.5.1.4). Catalysed by amidase: C3E77_02825, C3E77_04035, C3E77_04170.
- Benzamide <=> Benzoate. Benzamide + H2O <=> Benzoate + Ammonia (R05590, EC 3.5.1.4). Catalysed by amidase: C3E77_02825, C3E77_04035, C3E77_04170.
- Trinitrotoluene <=> 4-Hydroxylamino-2,6-dinitrotoluene. Trinitrotoluene + 2 NADPH + 2 H+ <=> 4-Hydroxylamino-2,6-dinitrotoluene + 2 NADP+ + H2O (R08014, EC 1.-.-.-). Catalysed by N-ethylmaleimide reductase: C3E77_14720.
- Trinitrotoluene <=> 4-Hydroxylamino-2,6-dinitrotoluene. Trinitrotoluene + 2 NADH + 2 H+ <=> 4-Hydroxylamino-2,6-dinitrotoluene + 2 NAD+ + H2O (R08017, EC 1.-.-.-). Catalysed by N-ethylmaleimide reductase: C3E77_14720.
- Trinitrotoluene <=> 2-Hydroxylamino-4,6-dinitrotoluene. Trinitrotoluene + 2 NADH + 2 H+ <=> 2-Hydroxylamino-4,6-dinitrotoluene + 2 NAD+ + H2O (R08042, EC 1.-.-.-). Catalysed by N-ethylmaleimide reductase: C3E77_14720.
- Links (R)-(+)-Citronellal and Citronellate. (R)-(+)-Citronellal + NAD+ + H2O <=> Citronellate + NADH + H+ (R08087, EC 1.2.1.-). Catalysed by citronellol/citronellal dehydrogenase: C3E77_00635.
- Links (S)-(-)-Citronellal and Citronellate. (S)-(-)-Citronellal + NAD+ + H2O <=> Citronellate + NADH + H+ (R08096, EC 1.2.1.-). Catalysed by citronellol/citronellal dehydrogenase: C3E77_00635.
- Links beta-Citronellol and (R)-(+)-Citronellal. beta-Citronellol + NAD+ <=> (R)-(+)-Citronellal + NADH + H+ (R10125, EC 1.1.1.-). Catalysed by citronellol/citronellal dehydrogenase: C3E77_00635.
- Links (-)-Citronellol and (S)-(-)-Citronellal. (-)-Citronellol + NAD+ <=> (S)-(-)-Citronellal + NADH + H+ (R10126, EC 1.1.1.-). Catalysed by citronellol/citronellal dehydrogenase: C3E77_00635.
- Methanesulfonic acid <=> Sulfite. Methanesulfonic acid + Reduced FMN + Oxygen <=> FMN + Sulfite + H2O + Formaldehyde (R10206, EC 1.14.14.34, 1.14.14.5). Catalysed by FMN reductase: C3E77_04775, msuE (C3E77_10510).
- 3,24-Dioxocholest-4-en-26-oyl-CoA <=> 3-Oxochol-4-en-24-oyl-CoA. 3,24-Dioxocholest-4-en-26-oyl-CoA + CoA <=> 3-Oxochol-4-en-24-oyl-CoA + Propanoyl-CoA (R13467, EC 2.3.1.16). Catalysed by acetyl-CoA acyltransferase: C3E77_00620, C3E77_07615.
- 3,22-Dioxochol-4-en-24-oyl-CoA <=> 3-Oxopregnene-20-carboxyl-CoA. 3,22-Dioxochol-4-en-24-oyl-CoA + CoA <=> 3-Oxopregnene-20-carboxyl-CoA + Acetyl-CoA (R13471, EC 2.3.1.16). Catalysed by acetyl-CoA acyltransferase: C3E77_00620, C3E77_07615.
- 3-[(3aS,4S,5R,7aS)-5-Hydroxy-7a-methyl-1-oxooctahydro-1H-inden-4-yl]-3-oxopropanoyl-CoA <=> (3aS,4S,5R,7aS)-5-Hydroxy-7a-methyl-1-oxooctahydro-1H-indene-4-carboxyl-CoA + Acetyl-CoA. 3-[(3aS,4S,5R,7aS)-5-Hydroxy-7a-methyl-1-oxooctahydro-1H-inden-4-yl]-3-oxopropanoyl-CoA + CoA <=> (3aS,4S,5R,7aS)-5-Hydroxy-7a-methyl-1-oxooctahydro-1H-indene-4-carboxyl-CoA + Acetyl-CoA (R13479, EC 2.3.1.16). Catalysed by acetyl-CoA acyltransferase: C3E77_00620, C3E77_07615.
- 9-Carboxy-6-methyl-3,7-dioxononanoyl-CoA <=> 7-Carboxy-4-methyl-5-oxoheptanoyl-CoA. 9-Carboxy-6-methyl-3,7-dioxononanoyl-CoA + CoA <=> 7-Carboxy-4-methyl-5-oxoheptanoyl-CoA + Acetyl-CoA (R13483, EC 2.3.1.16). Catalysed by acetyl-CoA acyltransferase: C3E77_00620, C3E77_07615.

## Modules complete in this genome
- Formaldehyde assimilation, ribulose monophosphate pathway (M00345)
- Pentose phosphate pathway (Pentose phosphate cycle) (M00004)
- Pentose phosphate pathway, oxidative phase, glucose-6P => ribulose-5P (M00006)
- Pentose phosphate pathway, non-oxidative phase, fructose-6P => ribose-5P (M00007)
- Phosphate acetyltransferase-acetate kinase pathway, acetyl-CoA => acetate (M00579)
- Methylcitrate cycle (M00982)

## Related pathways
- Glycolysis / Gluconeogenesis; Citrate cycle (TCA cycle); Pentose phosphate pathway; Fructose and mannose metabolism; Ascorbate and aldarate metabolism; Purine metabolism; Glycine, serine and threonine metabolism; Lysine biosynthesis; Lysine degradation; Tyrosine metabolism; Phenylalanine metabolism; Chlorocyclohexane and chlorobenzene degradation; Benzoate degradation; Inositol phosphate metabolism; Pyruvate metabolism; Xylene degradation; Chloroalkane and chloroalkene degradation; Naphthalene degradation; Aminobenzoate degradation; Glyoxylate and dicarboxylate metabolism; Nitrotoluene degradation; Styrene degradation; Methane metabolism; Vitamin B6 metabolism; Nicotinate and nicotinamide metabolism; Pinene, camphor and geraniol degradation; Nitrogen metabolism; Sulfur metabolism
